Methionine and cysteine metabolism in Escherichia coli MS 85 1
Subsystem of AGORA2 Escherichia coli MS 85 1, a genome-scale metabolic model of Escherichia coli MS 85 1, version 2.01. It holds 30 reactions and 40 genes.

1. homoserine O-succinyltransferase, EC 2.3.1.46
   L-homoserine + Succinyl-CoA → CoA + O-Succinyl-L-homoserine  (cytosol)
   Genes: 679202.3.3137.peg

2. O-succinylhomoserine lyase reversible, EC 4.2.99.9
   L-cysteine + O-Succinyl-L-homoserine ⇌ L-cystathionine + H+ + Succinate  (cytosol)
   Genes: HMPREF9350_RS05910 or WP_001297633.1

3. cystathionine b-lyase, EC 4.4.1.8
   L-cystathionine + H2O → L-homocysteine + Ammonium + Pyruvate  (cytosol)
   Genes: 679202.3.874_18.peg

4. Adenosylhomocysteinase, EC 3.3.1.1
   S-Adenosyl-L-homocysteine + H2O ⇌ Adenosine + L-homocysteine  (cytosol)
   Genes: WP_001351729.1 or WP_001007142.1

5. Cystathionine Beta-Synthase, EC 4.2.1.22
   L-homocysteine + L-serine → L-cystathionine + H2O  (cytosol)
   Genes: 679202.3.1448_5.peg or 679202.3.1454_7.peg

6. Methionine Synthase, EC 2.1.1.13
   5-Methyltetrahydrofolate + L-homocysteine → H+ + L-methionine + 5,6,7,8-Tetrahydrofolate  (cytosol)
   Genes: 679202.3.3143.peg

7. Methionine Adenosyltransferase, EC 2.5.1.6
   ATP + H2O + L-methionine → S-Adenosyl-L-methionine + phosphate + Diphosphate  (cytosol)
   Genes: HMPREF9350_RS29225 or HMPREF9350_RS19380

8. Methyltransferase, EC 2.1.1.-
   5 Methyltetrahydropteroyltri L glutamate + S-Adenosyl-L-homocysteine + H+ ⇌ S-Adenosyl-L-methionine + Tetrahydropteroyltri L glutamate  (cytosol)
   Genes: HMPREF9350_RS08330

9. S-adenosyl-L-methionine:(S)-coclaurine-N-methyltransferase
   S-Adenosyl-L-methionine + (S)-Coclaurine ⇌ S-Adenosyl-L-homocysteine + H+ + (S)-N-Methylcoclaurine  (cytosol)
   Genes: WP_001286581.1 or HMPREF9350_RS07395

10. S-adenosylhomocysteine nucleosidase reversible, EC 3.2.2.9
   S-Adenosyl-L-homocysteine + H2O ⇌ Adenine + S-Ribosyl-L-homocysteine  (cytosol)
   Genes: HMPREF9350_RS11805 and HMPREF9350_RS11805

11. S-ribosylhomocysteine cleavage enzyme, EC 4.4.1.21
   S-Ribosyl-L-homocysteine → 4,5-dihydroxy-2,3-pentanedione + L-homocysteine  (cytosol)
   Genes: HMPREF9350_RS09920 or WP_001130207.1

12. 5 methyltetrahydropteroyltriglutamate homocysteine S methyltransferase, EC 2.1.1.14
   5 Methyltetrahydropteroyltri L glutamate + L-homocysteine → L-methionine + Tetrahydropteroyltri L glutamate  (cytosol)
   Genes: 679202.3.3722_18.peg

13. methionine g lyase, EC 4.4.1.11
   H2O + L-methionine → 2-Oxobutanoate + Methanethiol + Ammonium  (cytosol)
   Genes: HMPREF9350_RS23510

14. O-succinylhomoserine lyase (elimination), reversible, EC 4.2.99.9
   H2O + O-Succinyl-L-homoserine ⇌ 2-Oxobutanoate + H+ + Ammonium + Succinate  (cytosol)
   Genes: WP_001297633.1 or HMPREF9350_RS05910

15. L-methionine methanethiol-lyase
   L-methionine ⇌ 2-Aminobut-2-enoate + Methanethiol  (cytosol)
   Genes: HMPREF9350_RS23510

16. L-methionine-S-oxide reductase, reversible, EC 1.8.4.13, 1.8.4.14
   L-Methionine Sulfoxide + Reduced thioredoxin ⇌ H2O + L-methionine + Oxidized thioredoxin  (cytosol)
   Genes: HMPREF9350_RS14435

17. cysteine synthase (Thiosulfate), EC 2.5.1.47
   O-Acetyl-L-serine + Reduced thioredoxin + thiosulfate(2-) ⇌ Acetate + L-cysteine + H+ + Sulfite + Oxidized thioredoxin  (cytosol)
   Genes: HMPREF9350_RS18930

18. Cysteine Desulfhydrase, EC 4.4.1.1
   L-cysteine + H2O → Hydrogen sulfide + Ammonium + Pyruvate  (cytosol)
   Genes: WP_001320425.1 or HMPREF9350_RS21660

19. cysteine synthase, EC 2.5.1.47
   O-Acetyl-L-serine + Hydrogen sulfide → Acetate + L-cysteine + H+  (cytosol)
   Genes: 679202.3.1448_5.peg or 679202.3.1454_7.peg

20. Cysteine Transaminase, EC 2.6.1.1, 2.6.1.3
   2-Oxoglutarate + L-cysteine ⇌ L-glutamate + 3-mercaptopyruvate  (cytosol)
   Genes: WP_000612032.1

21. 2-keto-4-methylthiobutyrate transamination, EC 2.6.1.5, 2.6.1.57
   2-keto-4-methylthiobutyrate + L-glutamate → 2-Oxoglutarate + L-methionine  (cytosol)
   Genes: HMPREF9350_RS12305

22. 3-Mercaptopyruvate:Cyanide Sulfurtransferase, EC 2.8.1.2
   3-mercaptopyruvate + Sulfite → Pyruvate + thiosulfate(2-)  (cytosol)
   Genes: HMPREF9350_RS25150 or WP_000951213.1

23. 3-sulfolactate bisulfite-lyase
   3-Sulfolactate ⇌ H+ + Pyruvate + Sulfite  (cytosol)
   Genes: WP_001237796.1 or HMPREF9350_RS22125

24. 3-Mercaptolactate:NAD+ Oxidoreductase, EC 1.1.1.27
   3-Mercaptolactate + NAD+ ⇌ H+ + 3-mercaptopyruvate + NADH  (cytosol)
   Genes: HMPREF9350_RS07790

25. 3-Mercaptopyruvate Sulfurtransferase, EC 2.8.1.2
   hydrogen cyanide + 3-mercaptopyruvate → H+ + Pyruvate + thiocyanate  (cytosol)
   Genes: WP_000951213.1 or HMPREF9350_RS25150

26. O-Acetyl-L-homoserine succinate-lyase (adding cysteine), EC 2.5.1.48
   O-Acetyl-L-homoserine + L-cysteine → Acetate + L-cystathionine + H+  (cytosol)
   Genes: 679202.3.4233.peg

27. S-adenosyl-L-methionine:S-adenosyl-L-methionine 3-amino-3-carboxypropyltransferase
   3 S-Adenosyl-L-methionine ⇌ 3 5-Methylthioadenosine + 4 H+ + Nicotianamine  (cytosol)
   Genes: HMPREF9350_RS18930

28. RE3009C
   Phosphoadenosine phosphosulfate + Reduced thioredoxin → 2 H+ + adenosine 3,5-bismonophosphate(4-) + Sulfite + Oxidized thioredoxin  (cytosol)
   Genes: (HMPREF9350_RS20345 and unknown gene) or (WP_000526490.1 or WP_000213028.1)

29. Serine acetyltransferase (EC 2.3.1.30)
   Acetyl-CoA + L-serine → O-Acetyl-L-serine + CoA  (cytosol)
   Genes: 679202.3.1667_4.peg or 679202.3.3837_1.peg

30. L-Serine Ammonia-Lyase Ec:4.3.1.17
   L-serine → Ammonium + Pyruvate  (cytosol)
   Genes: WP_000622115.1 or ((HMPREF9350_RS22915 or HMPREF9350_RS21110 or HMPREF9350_RS20175) and (HMPREF9350_RS22915 or HMPREF9350_RS21110 or HMPREF9350_RS20175))

Genes: HMPREF9350_RS08330, WP_001351729.1, WP_001007142.1, HMPREF9350_RS11805, WP_001286581.1, HMPREF9350_RS07395, HMPREF9350_RS18930, WP_001320425.1, HMPREF9350_RS21660, 679202.3.1448_5.peg, 679202.3.1454_7.peg, WP_000612032.1, 679202.3.874_18.peg, HMPREF9350_RS25150, WP_000951213.1, 679202.3.3137.peg, HMPREF9350_RS07790, HMPREF9350_RS29225, HMPREF9350_RS19380, 679202.3.4233.peg, HMPREF9350_RS23510, 679202.3.3143.peg, HMPREF9350_RS14435, 679202.3.3722_18.peg, HMPREF9350_RS20345, WP_000526490.1, WP_000213028.1, HMPREF9350_RS09920, WP_001130207.1, 679202.3.1667_4.peg, 679202.3.3837_1.peg, HMPREF9350_RS05910, WP_001297633.1, WP_001237796.1, HMPREF9350_RS22125, HMPREF9350_RS12305, WP_000622115.1, HMPREF9350_RS22915, HMPREF9350_RS21110, HMPREF9350_RS20175